Cardiolipin Biosynthesis CL(12:0/14:0/18:1(11Z)/26:0) (PW006281)

Organism: Saccharomyces cerevisiae S288C
Source: YMDB

Reactions of these enzymes among the pathway's metabolites:
1. PA(12:0/14:0) + Hydrogen Ion + Cytidine triphosphate => Pyrophosphate + CDP-DG(12:0/14:0); enzyme: Phosphatidate cytidylyltransferase (CDS1), Phosphatidate cytidylyltransferase, mitochondrial (TAM41)
2. CDP-DG(12:0/14:0) + Glycerol 3-phosphate => PGP(16:0/16:0) + Hydrogen Ion + Cytidine monophosphate; enzyme: CDP-diacylglycerol--glycerol-3-phosphate 3-phosphatidyltransferase (PGS1)
3. PGP(16:0/16:0) + water => phosphate + PG(16:0/16:0); enzyme: Phosphatidylglycerophosphatase GEP4, mitochondrial (GEP4)
4. PG(16:0/16:0) + CDP-DG(18:1(11Z)/26:0) => Cytidine monophosphate + Hydrogen Ion + CL(12:0/14:0/18:1(11Z)/26:0); enzyme: Cardiolipin synthase (CRD1)
5. CL(12:0/14:0/18:1(11Z)/26:0) => 1-MLCL(0:0/16:0/16:0/16:0); enzyme: Cld1p (N1P9W4)
6. 2-MLCL(16:0/16:0/16:0/0:0) => CL(12:0/14:0/18:1(11Z)/26:0); enzyme: Taz1p (N1NWI7)

Proteins:
Probable 1-acyl-sn-glycerol-3-phosphate acyltransferase (SLC1, YDL052C, P33333); Glycerol-3-phosphate O-acyltransferase 1 (GPT1, YBL011W, P32784); Glycerol-3-phosphate O-acyltransferase 2 (GPT2, YKR067W, P36148); Lysophospholipid acyltransferase (ALE1, YOR175C, Q08548); CDP-diacylglycerol--glycerol-3-phosphate 3-phosphatidyltransferase (PGS1, YCL004W, P25578); Phosphatidate cytidylyltransferase (CDS1, YBR029C, P38221); Cardiolipin synthase (CRD1, YDL142C, Q07560); Lipase 5 (TGL5, YOR081C, Q12043); Lipase 4 (TGL4, YKR089C, P36165); Phosphatidylglycerophosphatase GEP4, mitochondrial (GEP4, YHR100C, P38812); Taz1p (N1NWI7); Cld1p (N1P9W4); Mitochondrial distribution and morphology protein 35 (MDM35, YKL053C-A, O60200); Mitochondrial distribution and morphology protein 10 (MDM10, YAL010C, P18409); Maintenance of mitochondrial morphology protein 1 (MMM1, YLL006W, P41800); Mitochondrial distribution and morphology protein 34 (MDM34, YGL219C, P53083); Phosphatidate cytidylyltransferase, mitochondrial (TAM41, YGR046W, P53230); Protein UPS1, mitochondrial (UPS1, YLR193C, Q05776); Lysophosphatidic acid:oleoyl-CoA acyltransferase 1 (LOA1, YPR139C, Q06508); Mitochondrial distribution and morphology protein 12 (MDM12, YOL009C, Q92328)

Metabolites:
Coenzyme A; Glycerol 3-phosphate; Pyrophosphate; LPA(16:0/0:0); Cytidine triphosphate; Palmityl-CoA; Dihydroxyacetone phosphate; Cytidine monophosphate; NADPH; NADP; hexadec-2-enoyl-CoA; palmitoyl-CoA; hydron; water; phosphate; PA(16:0/16:1(9Z)); CL(12:0/14:0/18:1(11Z)/26:0); 1-MLCL(0:0/16:0/16:0/16:0); 2-MLCL(16:0/16:0/16:0/0:0); CDP-DG(12:0/14:0); CDP-DG(18:1(11Z)/26:0); PA(12:0/14:0); PGP(16:0/16:0); PG(16:0/16:0); Glycerone phosphate